A KEGG organism pathway
Organism: Macaca thibetana thibetana (Pere David's macaque) (Eukaryotes > Animals > Mammals > Primates) (part 13 of 15)
Genes are placed on KEGG's reference pathway by orthology. The organism may not use every step.

Further reactions:
- (R)-S-Lactoylglutathione <=> (R)-Lactate. (R)-S-Lactoylglutathione + H2O <=> Glutathione + (R)-Lactate (R01736, EC 3.1.2.6). Catalysed by hydroxyacylglutathione hydrolase: HAGH (126944702).
- D-Sorbitol <=> alpha-D-Glucose. D-Sorbitol + NADP+ <=> alpha-D-Glucose + NADPH + H+ (R01787, EC 1.1.1.21). Catalysed by aldehyde reductase: 126936570, 126947255, AKR1B1, 126949708.
- Sedoheptulose <=> Sedoheptulose 7-phosphate. ATP + Sedoheptulose <=> ADP + Sedoheptulose 7-phosphate (R01844, EC 2.7.1.14). Catalysed by sedoheptulokinase: SHPK (126939944).
- D-Glucosamine <=> D-Glucosamine 6-phosphate. ATP + D-Glucosamine <=> ADP + D-Glucosamine 6-phosphate (R01961, EC 2.7.1.1). Catalysed by hexokinase: HK2, HK3, HK1, HKDC1.
- Histamine <=> Imidazole-4-acetaldehyde. Histamine + Oxygen + H2O <=> Imidazole-4-acetaldehyde + Ammonia + Hydrogen peroxide (R02150, EC 1.4.3.22). Catalysed by diamine oxidase: AOC1.
- Imidazole-4-acetaldehyde <=> Imidazole-4-acetate. Imidazole-4-acetaldehyde + NAD+ + H2O <=> Imidazole-4-acetate + NADH + H+ (R04065, EC 1.2.1.3). Catalysed by aldehyde dehydrogenase (NAD+): ALDH2, ALDH1B1, ALDH3A2; aldehyde dehydrogenase family 9 member A1: ALDH9A1; aldehyde dehydrogenase family 7 member A1: 126935059, ALDH7A1.
- Histamine <=> N-Methylhistamine. S-Adenosyl-L-methionine + Histamine <=> S-Adenosyl-L-homocysteine + N-Methylhistamine (R02155, EC 2.1.1.8). Catalysed by histamine N-methyltransferase: HNMT (126932244).
- N-Methylhistamine <=> Methylimidazole acetaldehyde. N-Methylhistamine + H2O + Oxygen <=> Methylimidazole acetaldehyde + Ammonia + Hydrogen peroxide (R04674, EC 1.4.3.22, 1.4.3.4). Catalysed by monoamine oxidase: 126945545, MAOB; diamine oxidase: AOC1.
- Methylimidazole acetaldehyde <=> Methylimidazoleacetic acid. Methylimidazole acetaldehyde + NAD+ + H2O <=> Methylimidazoleacetic acid + NADH + H+ (R04996, EC 1.2.1.5). Catalysed by aldehyde dehydrogenase (NAD(P)+): ALDH3B1, 126935383, ALDH3A1.
- 5alpha-Pregnane-3,20-dione <=> Progesterone. 5alpha-Pregnane-3,20-dione + NADP+ <=> Progesterone + NADPH + H+ (R02208, EC 1.3.1.22). Catalysed by 3-oxo-5-alpha-steroid 4-dehydrogenase 1: SRD5A1; 3-oxo-5-alpha-steroid 4-dehydrogenase 2: SRD5A2; 3-oxo-5-alpha-steroid 4-dehydrogenase 3 / polyprenol reductase: SRD5A3.
- Prostaglandin H2 <=> Prostaglandin G2. Prostaglandin H2 + Acceptor + H2O <=> Prostaglandin G2 + Reduced acceptor (R00073, EC 1.14.99.1). Catalysed by prostaglandin-endoperoxide synthase 1: PTGS1 (126937165); prostaglandin-endoperoxide synthase 2: PTGS2 (126950108).
- Prostaglandin G2 <=> Arachidonate. Arachidonate + 2 Oxygen <=> Prostaglandin G2 (R01590, EC 1.14.99.1). Catalysed by prostaglandin-endoperoxide synthase 1: PTGS1; prostaglandin-endoperoxide synthase 2: PTGS2.
- Arachidonate <=> Phosphatidylcholine. Phosphatidylcholine + H2O <=> 1-Acyl-sn-glycero-3-phosphocholine + Arachidonate (R01317, EC 3.1.1.4). Catalysed by secretory phospholipase A2: PLA2G1B, PLA2G10, PLA2G12A, PLA2G2F, PLA2G2D, PLA2G2C, PLA2G2A, PLA2G2E, PLA2G5, PLA2G12B, PLA2G3; phospholipase B1, membrane-associated: PLB1; cytosolic phospholipase A2: PLA2G4C, PLA2G4A, PLA2G4D, PLA2G4F, PLA2G4E, PLA2G4B; calcium-independent phospholipase A2: PLA2G6; HRAS-like suppressor 3: PLAAT2, PLAAT3.
- Arachidonate <=> 12(S)-HPETE. Arachidonate + Oxygen <=> 12(S)-HPETE (R01596, EC 1.13.11.31). Catalysed by arachidonate 12-lipoxygenase: 126939687, ALOX12 (126939829).
- 12(S)-HPETE <=> Hepoxilin A3 (R07039, EC 5.4.4.7). Catalysed by hydroperoxy icosatetraenoate dehydratase/isomerase: 126939828.
- 12(S)-HPETE <=> Hepoxilin B3 (R07040, EC 5.4.4.7). Catalysed by hydroperoxy icosatetraenoate dehydratase/isomerase: 126939828.
- Arachidonate <=> 12(R)-HPETE. Arachidonate + Oxygen <=> 12(R)-HPETE (R07038, EC 1.13.11.-). Catalysed by arachidonate 12-lipoxygenase (R-type): ALOX12B (126939683).
- Arachidonate <=> 14,15-EET. Arachidonate + Oxygen + NADPH + H+ <=> 14,15-EET + NADP+ + H2O (R07048, EC 1.14.14.1, 1.14.14.-). Catalysed by cytochrome P450 family 2 subfamily C: 126962035, 126962036; cytochrome P450 family 2 subfamily J: 126962785; cytochrome P450 family 2 subfamily B6: 126942029; cytochrome P450 family 2 subfamily C8: 126962030, 126962037; cytochrome P450 family 2 subfamily C9: 126962028, 126962032.
- 14,15-EET <=> 14,15-DHET. 14,15-EET + H2O <=> 14,15-DHET (R07108, EC 3.3.2.10). Catalysed by soluble epoxide hydrolase / lipid-phosphate phosphatase: EPHX2.
- Arachidonate <=> 11,12-EET. Arachidonate + Oxygen + NADPH + H+ <=> 11,12-EET + NADP+ + H2O (R07050, EC 1.14.14.1, 1.14.14.-). Catalysed by cytochrome P450 family 2 subfamily C: 126962035, 126962036; cytochrome P450 family 2 subfamily J: 126962785; cytochrome P450 family 2 subfamily B6: 126942029; cytochrome P450 family 2 subfamily C8: 126962030, 126962037; cytochrome P450 family 2 subfamily C9: 126962028, 126962032.
- 11,12-EET <=> 11,12-DHET. 11,12-EET + H2O <=> 11,12-DHET (R07109, EC 3.3.2.10). Catalysed by soluble epoxide hydrolase / lipid-phosphate phosphatase: EPHX2.
- Arachidonate <=> 8,9-EET. Arachidonate + Oxygen + NADPH + H+ <=> 8,9-EET + NADP+ + H2O (R07051, EC 1.14.14.1, 1.14.14.-). Catalysed by cytochrome P450 family 2 subfamily C: 126962035, 126962036; cytochrome P450 family 2 subfamily J: 126962785; cytochrome P450 family 2 subfamily B6: 126942029; cytochrome P450 family 2 subfamily C9: 126962028, 126962032.
- 8,9-EET <=> 8,9-DHET. 8,9-EET + H2O <=> 8,9-DHET (R07110, EC 3.3.2.10). Catalysed by soluble epoxide hydrolase / lipid-phosphate phosphatase: EPHX2.
- Arachidonate <=> 5,6-EET. Arachidonate + Oxygen + NADPH + H+ <=> 5,6-EET + NADP+ + H2O (R07052, EC 1.14.14.1, 1.14.14.-). Catalysed by cytochrome P450 family 2 subfamily C: 126962035, 126962036; cytochrome P450 family 2 subfamily J: 126962785; cytochrome P450 family 2 subfamily B6: 126942029.
- 5,6-EET <=> 5,6-DHET. 5,6-EET + H2O <=> 5,6-DHET (R07111, EC 3.3.2.10). Catalysed by soluble epoxide hydrolase / lipid-phosphate phosphatase: EPHX2.
- Prostaglandin H2 <=> Prostaglandin I2 (R02267, EC 5.3.99.4). Catalysed by prostacyclin synthase: PTGIS (126964381).
- Prostaglandin D2 <=> Prostaglandin H2. Prostaglandin H2 <=> Prostaglandin D2 (R02266, EC 5.3.99.2). Catalysed by prostaglandin-H2 D-isomerase: PTGDS (126937093); prostaglandin-H2 D-isomerase / glutathione transferase: HPGDS.
- Thromboxane A2 <=> Prostaglandin H2. Prostaglandin H2 <=> Thromboxane A2 (R02268, EC 5.3.99.5). Catalysed by thromboxane-A synthase: TBXAS1 (126949637).
- Nicotinamide-beta-riboside <=> Nicotinamide. Nicotinamide-beta-riboside + Orthophosphate <=> Nicotinamide + alpha-D-Ribose 1-phosphate (R02294, EC 2.4.2.1). Catalysed by purine-nucleoside phosphorylase: 126946828, PNP.
- Nicotinamide-beta-riboside <=> Nicotinamide D-ribonucleotide. Nicotinamide D-ribonucleotide + H2O <=> Nicotinamide-beta-riboside + Orthophosphate (R02323, EC 3.1.3.5). Catalysed by 5'-nucleotidase: NT5DC4, NT5C1B, NT5M, NT5C, NT5C1A, NT5C2; 5'-nucleotidase: NT5E.
- Nicotinamide D-ribonucleotide <=> NAD+. NAD+ + H2O <=> AMP + Nicotinamide D-ribonucleotide (R00103, EC 3.6.1.22, 3.6.1.9). Catalysed by ectonucleotide pyrophosphatase/phosphodiesterase family member 1/3: ENPP1, ENPP3; NAD+ diphosphatase: NUDT12, NUDT13.
- Nicotinamide D-ribonucleotide <=> NAD+. ATP + Nicotinamide D-ribonucleotide <=> Diphosphate + NAD+ (R00137, EC 2.7.7.1, 2.7.7.18). Catalysed by nicotinamide mononucleotide adenylyltransferase: NMNAT2, NMNAT3, NMNAT1.
- Nicotinamide D-ribonucleotide <=> Nicotinamide. Nicotinamide D-ribonucleotide + Diphosphate <=> Nicotinamide + 5-Phospho-alpha-D-ribose 1-diphosphate (R01271, EC 2.4.2.12). Catalysed by nicotinamide phosphoribosyltransferase: NAMPT (126949841).
- Nicotinamide-beta-riboside <=> Nicotinamide D-ribonucleotide. ATP + Nicotinamide-beta-riboside <=> ADP + Nicotinamide D-ribonucleotide (R02324, EC 2.7.1.22). Catalysed by nicotinamide/nicotinate riboside kinase: NMRK1, NMRK2.
- Bilirubin <=> Bilirubin beta-diglucuronide. 2 UDP-glucuronate + Bilirubin <=> 2 UDP + Bilirubin beta-diglucuronide (R02389, EC 2.4.1.17). Catalysed by glucuronosyltransferase: 126932167, 126933130, 126933131, UGT2A1, 126955126, 126955127, 126955129, UGT2B4, UGT2A3.
- Bilirubin <=> Biliverdin. Bilirubin + NAD+ <=> Biliverdin + NADH + H+ (R02391, EC 1.3.1.24). Catalysed by biliverdin reductase: BLVRA (126950173); biliverdin reductase / flavin reductase: BLVRB (126942092).
- Bilirubin <=> Biliverdin. Bilirubin + NADP+ <=> Biliverdin + NADPH + H+ (R02393, EC 1.3.1.24). Catalysed by biliverdin reductase: BLVRA; biliverdin reductase / flavin reductase: BLVRB.
- Cysteamine <=> Hypotaurine. Cysteamine + Oxygen <=> Hypotaurine (R02467, EC 1.13.11.19). Catalysed by cysteamine dioxygenase: ADO (126962160).
- Deoxycytidine <=> Deoxyuridine. Deoxycytidine + H2O <=> Deoxyuridine + Ammonia (R02485, EC 3.5.4.5). Catalysed by cytidine deaminase: CDA.
- Deoxyuridine <=> dUMP. ATP + Deoxyuridine <=> ADP + dUMP (R02099, EC 2.7.1.21). Catalysed by thymidine kinase: TK1, TK2.
- Deoxyuridine <=> dUMP. dUMP + H2O <=> Deoxyuridine + Orthophosphate (R02102, EC 3.1.3.5, 3.1.3.89). Catalysed by 5'-nucleotidase: NT5DC4, NT5C1B, NT5M, NT5C, NT5C1A, NT5C2; 5'-deoxynucleotidase: HDDC2; 5'-nucleotidase: NT5E.
- Deoxyuridine <=> Uracil. Deoxyuridine + Orthophosphate <=> Uracil + 2-Deoxy-D-ribose 1-phosphate (R02484, EC 2.4.2.3, 2.4.2.4, 2.4.2.1). Catalysed by uridine phosphorylase: UPP2, UPP1; thymidine phosphorylase: TYMP; purine-nucleoside phosphorylase: 126946828, PNP.
- (R)-Lactaldehyde <=> Methylglyoxal. (R)-Lactaldehyde + NAD+ <=> Methylglyoxal + NADH + H+ (R02527, EC 1.1.1.79). Catalysed by glyoxylate/hydroxypyruvate reductase: GRHPR.
- (R)-S-Lactoylglutathione <=> Methylglyoxal. (R)-S-Lactoylglutathione <=> Glutathione + Methylglyoxal (R02530, EC 4.4.1.5). Catalysed by lactoylglutathione lyase: GLO1 (126952805).
- Prostaglandin F2alpha <=> Prostaglandin E2. Prostaglandin F2alpha + NADP+ <=> Prostaglandin E2 + NADPH + H+ (R02581, EC 1.1.1.184, 1.1.1.189). Catalysed by carbonyl reductase 1: 126951561; carbonyl reductase 3: CBR3 (126951562).
- Prostaglandin E2 <=> Prostaglandin H2. Prostaglandin H2 <=> Prostaglandin E2 (R02265, EC 5.3.99.3). Catalysed by microsomal prostaglandin-E synthase 2: PTGES2 (126937016); microsomal prostaglandin-E synthase 1: PTGES (126937106); cytosolic prostaglandin-E synthase: PTGES3 (126930412).
- N-Trimethyl-2-aminoethylphosphonate <=> CMP-N-trimethyl-2-aminoethylphosphonate. CTP + N-Trimethyl-2-aminoethylphosphonate <=> Diphosphate + CMP-N-trimethyl-2-aminoethylphosphonate (R02590, EC 2.7.7.15). Catalysed by choline-phosphate cytidylyltransferase: PCYT1B, PCYT1A.
- CMP-N-trimethyl-2-aminoethylphosphonate <=> Diacylglyceryl-N-trimethyl-2-aminoethylphosphonate. CMP-N-trimethyl-2-aminoethylphosphonate + 1,2-Diacyl-sn-glycerol <=> CMP + Diacylglyceryl-N-trimethyl-2-aminoethylphosphonate (R04922, EC 2.7.8.2). Catalysed by diacylglycerol cholinephosphotransferase: CHPT1; choline/ethanolamine phosphotransferase: CEPT1.
- beta-D-Fructose 2,6-bisphosphate <=> beta-D-Fructose 6-phosphate. beta-D-Fructose 2,6-bisphosphate + H2O <=> beta-D-Fructose 6-phosphate + Orthophosphate (R02731, EC 3.1.3.46). Catalysed by 6-phosphofructo-2-kinase / fructose-2,6-biphosphatase 3: PFKFB3 (126962915); fructose-2,6-bisphosphatase: TIGAR (126931746).
- beta-D-Fructose 6-phosphate <=> alpha-D-Glucose 6-phosphate. alpha-D-Glucose 6-phosphate <=> beta-D-Fructose 6-phosphate (R02740, EC 5.3.1.9). Catalysed by glucose-6-phosphate isomerase: 126947316, 126956647.
- 2-Deoxy-D-ribose 1-phosphate <=> 2-Deoxy-D-ribose 5-phosphate (R02749, EC 5.4.2.7). Catalysed by phosphoglucomutase / phosphopentomutase: PGM2.
- 2-Deoxy-D-ribose 5-phosphate <=> D-Glyceraldehyde 3-phosphate. 2-Deoxy-D-ribose 5-phosphate <=> D-Glyceraldehyde 3-phosphate + Acetaldehyde (R01066, EC 4.1.2.4). Catalysed by deoxyribose-phosphate aldolase: DERA (126931350).
- 2-Deoxy-D-ribose 5-phosphate <=> Deoxyribose. 2-Deoxy-D-ribose 5-phosphate + ADP <=> Deoxyribose + ATP (R02750, EC 2.7.1.15). Catalysed by ribokinase: RBKS.
- 3-Oxoacyl-[acyl-carrier protein] <=> (3R)-3-Hydroxyacyl-[acyl-carrier protein]. (3R)-3-Hydroxyacyl-[acyl-carrier protein] + NADP+ <=> 3-Oxoacyl-[acyl-carrier protein] + NADPH + H+ (R02767, EC 1.1.1.-). Catalysed by carbonyl reductase 4 / 3-oxoacyl-[acyl-carrier protein] reductase beta subunit: CBR4.
- (3R)-3-Hydroxyacyl-[acyl-carrier protein] <=> trans-2,3-Dehydroacyl-[acyl-carrier protein]. (3R)-3-Hydroxyacyl-[acyl-carrier protein] <=> trans-2,3-Dehydroacyl-[acyl-carrier protein] + H2O (R10208, EC 4.2.1.-). Catalysed by 3-hydroxyacyl-thioester dehydratase, animal type: HTD2.
- P1,P4-Bis(5'-xanthosyl) tetraphosphate <=> XTP. P1,P4-Bis(5'-xanthosyl) tetraphosphate + H2O <=> XTP + Xanthosine 5'-phosphate (R02805, EC 3.6.1.17). Catalysed by bis(5'-nucleosidyl)-tetraphosphatase: NUDT2, 126963246.
- XTP <=> Xanthosine 5'-phosphate. XTP + H2O <=> Xanthosine 5'-phosphate + Diphosphate (R02720, EC 3.6.1.66). Catalysed by XTP/dITP diphosphohydrolase: ITPA.
- 21-Deoxycortisol <=> Cortisol. 21-Deoxycortisol + [Reduced NADPH---hemoprotein reductase] + Oxygen <=> Cortisol + [Oxidized NADPH---hemoprotein reductase] + H2O (R02838, EC 1.14.14.16). Catalysed by steroid 21-monooxygenase: 126953219.
- 5-Hydroxyindoleacetaldehyde <=> Serotonin. Serotonin + H2O + Oxygen <=> 5-Hydroxyindoleacetaldehyde + Ammonia + Hydrogen peroxide (R02908, EC 1.4.3.4). Catalysed by monoamine oxidase: 126945545, MAOB.
- Leukotriene B4 <=> Leukotriene A4. Leukotriene A4 + H2O <=> Leukotriene B4 (R03057, EC 3.3.2.6). Catalysed by leukotriene-A4 hydrolase: LTA4H (126930287).
- Leukotriene A4 <=> 5(S)-HPETE. 5(S)-HPETE <=> Leukotriene A4 + H2O (R03058, EC 1.13.11.34). Catalysed by arachidonate 5-lipoxygenase: ALOX5 (126963209).
- 5(S)-HPETE <=> Arachidonate. Arachidonate + Oxygen <=> 5(S)-HPETE (R01595, EC 1.13.11.34). Catalysed by arachidonate 5-lipoxygenase: ALOX5.
- Leukotriene C4 <=> Leukotriene A4. Leukotriene A4 + Glutathione <=> Leukotriene C4 (R03059, EC 4.4.1.20). Catalysed by leukotriene-C4 synthase: LTC4S (126956934).
- 3-Mercaptolactate <=> Mercaptopyruvate. 3-Mercaptolactate + NAD+ <=> Mercaptopyruvate + NADH + H+ (R03104, EC 1.1.1.27). Catalysed by L-lactate dehydrogenase: LDHB, 126933044, LDHAL6A, LDHA, LDHC, 126937679, 126940509, LDHAL6B, 126963002.
- N-Formyl-L-aspartate <=> L-Aspartate. N-Formyl-L-aspartate + H2O <=> Formate + L-Aspartate (R00526, EC 3.5.1.15). Catalysed by aspartoacylase: ASPA.
- 4-Trimethylammoniobutanal <=> 4-Trimethylammoniobutanoate. 4-Trimethylammoniobutanal + NAD+ + H2O <=> 4-Trimethylammoniobutanoate + NADH + H+ (R03283, EC 1.2.1.3, 1.2.1.47). Catalysed by aldehyde dehydrogenase (NAD+): ALDH2, ALDH1B1, ALDH3A2; aldehyde dehydrogenase family 9 member A1: ALDH9A1; aldehyde dehydrogenase family 7 member A1: 126935059, ALDH7A1.
- 4-Trimethylammoniobutanoate <=> Carnitine. 4-Trimethylammoniobutanoate + 2-Oxoglutarate + Oxygen <=> Carnitine + Succinate + CO2 (R02397, EC 1.14.11.1). Catalysed by gamma-butyrobetaine dioxygenase: BBOX1 (126934668).
- D-myo-Inositol 1,3-bisphosphate <=> Inositol 1-phosphate. D-myo-Inositol 1,3-bisphosphate + H2O <=> Inositol 1-phosphate + Orthophosphate (R03330, EC 3.1.3.64). Catalysed by myotubularin: MTM1.
- Protein lysine <=> Procollagen 5-hydroxy-L-lysine. Protein lysine + 2-Oxoglutarate + Oxygen <=> Procollagen 5-hydroxy-L-lysine + Succinate + CO2 (R03376, EC 1.14.11.4). Catalysed by procollagen-lysine,2-oxoglutarate 5-dioxygenase 1: PLOD1 (126952977); procollagen-lysine,2-oxoglutarate 5-dioxygenase 2: PLOD2 (126947478); lysyl hydroxylase/galactosyltransferase/glucosyltransferase: PLOD3 (126950346).
- Procollagen 5-hydroxy-L-lysine <=> 5-(D-Galactosyloxy)-L-lysine-procollagen. UDP-alpha-D-galactose + Procollagen 5-hydroxy-L-lysine <=> UDP + 5-(D-Galactosyloxy)-L-lysine-procollagen (R03380, EC 2.4.1.50). Catalysed by collagen beta-1,O-galactosyltransferase: COLGALT2 (126940128), COLGALT1 (126942224); lysyl hydroxylase/galactosyltransferase/glucosyltransferase: PLOD3.
- L-Hydroxylysine <=> 5-Phosphooxy-L-lysine. GTP + L-Hydroxylysine <=> GDP + 5-Phosphooxy-L-lysine (R03378, EC 2.7.1.81). Catalysed by hydroxylysine kinase: HYKK (126960054).
- 5-Phosphooxy-L-lysine <=> L-2-Aminoadipate 6-semialdehyde. 5-Phosphooxy-L-lysine + H2O <=> L-2-Aminoadipate 6-semialdehyde + Ammonia + Orthophosphate (R10270, EC 4.2.3.134). Catalysed by 5-phosphonooxy-L-lysine phospho-lyase: PHYKPL (126956912).
- N6,N6,N6-Trimethyl-L-lysine <=> (3S)-3-Hydroxy-N6,N6,N6-trimethyl-L-lysine. N6,N6,N6-Trimethyl-L-lysine + 2-Oxoglutarate + Oxygen <=> (3S)-3-Hydroxy-N6,N6,N6-trimethyl-L-lysine + Succinate + CO2 (R03451, EC 1.14.11.8). Catalysed by trimethyllysine dioxygenase: TMLHE (126945477).
- 1D-myo-Inositol 3,4,5,6-tetrakisphosphate <=> 1D-myo-Inositol 1,3,4,5,6-pentakisphosphate. ATP + 1D-myo-Inositol 3,4,5,6-tetrakisphosphate <=> ADP + 1D-myo-Inositol 1,3,4,5,6-pentakisphosphate (R03479, EC 2.7.1.134). Catalysed by inositol-1,3,4-trisphosphate 5/6-kinase / inositol-tetrakisphosphate 1-kinase: ITPK1.
- Vitamin K1 epoxide <=> Phylloquinol. Gla protein + Vitamin K1 epoxide + H2O <=> Gla protein precursor + Phylloquinol + CO2 + Oxygen (R05144, EC 4.1.1.90). Catalysed by vitamin K-dependent gamma-carboxylase: GGCX (126933385).
- 2-Hydroxyglutarate <=> 2-Oxoglutarate. 2-Hydroxyglutarate + FAD <=> 2-Oxoglutarate + FADH2 (R03534, EC 1.1.99.2). Catalysed by 2-hydroxyglutarate dehydrogenase: L2HGDH (126958511).
- Carbamate <=> Carbamoyl phosphate. ATP + Carbamate <=> ADP + Carbamoyl phosphate (R01395, EC 6.3.5.5). Catalysed by carbamoyl-phosphate synthase / aspartate carbamoyltransferase / dihydroorotase: CAD.
- L-Selenocysteine <=> L-Alanine + Hydrogen selenide. L-Selenocysteine + Reduced acceptor <=> Hydrogen selenide + L-Alanine + Acceptor (R03599, EC 4.4.1.16). Catalysed by selenocysteine lyase: SCLY (126932610).
- Hydrogen selenide <=> Selenophosphoric acid. ATP + Hydrogen selenide + H2O <=> AMP + Selenophosphoric acid + Orthophosphate (R03595, EC 2.7.9.3). Catalysed by selenide, water dikinase: 126932143, SEPHS2 (126944211), 126945480, SEPHS1 (126962371).
- Selenophosphoric acid <=> L-Selenocysteinyl-tRNA(Sec). O-Phosphoseryl-tRNA(Sec) + Selenophosphoric acid + H2O <=> L-Selenocysteinyl-tRNA(Sec) + 2 Orthophosphate (R08224, EC 2.9.1.2). Catalysed by O-phospho-L-seryl-tRNASec:L-selenocysteinyl-tRNA synthase: SEPSECS (126954800).
- (9Z,11E)-(13S)-13-Hydroperoxyoctadeca-9,11-dienoic acid <=> Linoleate. Linoleate + Oxygen <=> (9Z,11E)-(13S)-13-Hydroperoxyoctadeca-9,11-dienoic acid (R03626, EC 1.13.11.33). Catalysed by arachidonate 15-lipoxygenase: ALOX15 (126939685).
- Linoleate <=> Phosphatidylcholine. Phosphatidylcholine + H2O <=> 1-Acyl-sn-glycero-3-phosphocholine + Linoleate (R07064, EC 3.1.1.4). Catalysed by secretory phospholipase A2: PLA2G1B, PLA2G10, PLA2G12A, PLA2G2F, PLA2G2D, PLA2G2C, PLA2G2A, PLA2G2E, PLA2G5, PLA2G12B, PLA2G3; phospholipase B1, membrane-associated: PLB1; cytosolic phospholipase A2: PLA2G4C, PLA2G4A, PLA2G4D, PLA2G4F, PLA2G4E, PLA2G4B; calcium-independent phospholipase A2: PLA2G6; HRAS-like suppressor 3: PLAAT2, PLAAT3.
- Glutaminyl-tRNA <=> L-Glutamine. ATP + L-Glutamine + tRNA(Gln) <=> AMP + Diphosphate + Glutaminyl-tRNA (R03652, EC 6.1.1.18). Catalysed by glutaminyl-tRNA synthetase: QARS1 (126948646).
- L-Dopachrome <=> 5,6-Dihydroxyindole-2-carboxylate (R03673, EC 5.3.3.12). Catalysed by dopachrome tautomerase: DCT (126940576).
- 5,6-Dihydroxyindole-2-carboxylate <=> 5,6-Indolequinone-2-carboxylic acid. 2 5,6-Dihydroxyindole-2-carboxylate + Oxygen <=> 2 5,6-Indolequinone-2-carboxylic acid + 2 H2O (R08965, EC 1.14.18.-). Catalysed by tyrosinase-related protein 1: TYRP1 (126937355).
- 5,6-Dihydroxyindole <=> Indole-5,6-quinone. 2 5,6-Dihydroxyindole + Oxygen <=> 2 Indole-5,6-quinone + 2 H2O (R04884, EC 1.14.18.1). Catalysed by tyrosinase: TYR.
- 2-Dehydro-3-deoxy-L-fuconate <=> L-Fuconate. L-Fuconate <=> 2-Dehydro-3-deoxy-L-fuconate + H2O (R03688, EC 4.2.1.68). Catalysed by L-fuconate dehydratase: ENOSF1 (126941294).
- Aminoacetone <=> Methylglyoxal. Aminoacetone + H2O + Oxygen <=> Methylglyoxal + Ammonia + Hydrogen peroxide (R02529, EC 1.4.3.21, 1.4.3.4). Catalysed by monoamine oxidase: 126945545, MAOB; primary-amine oxidase: 126938307, AOC3, AOC2.
- Linoleoyl-CoA <=> gamma-Linolenoyl-CoA. Linoleoyl-CoA + 2 Ferrocytochrome b5 + Oxygen + 2 H+ <=> gamma-Linolenoyl-CoA + 2 Ferricytochrome b5 + 2 H2O (R03814, EC 1.14.19.3). Catalysed by acyl-CoA 6-desaturase (Delta-6 desaturase): FADS2 (126935474).
- Phylloquinone <=> Phylloquinol. Phylloquinone + NADH + H+ <=> Phylloquinol + NAD+ (R03816, EC 1.6.5.2). Catalysed by NAD(P)H dehydrogenase (quinone): NQO1.
- Tryparedoxin <=> Tryparedoxin disulfide. 2'-Deoxyribonucleoside diphosphate + Tryparedoxin disulfide + H2O <=> Ribonucleoside diphosphate + Tryparedoxin (R08363, EC 1.17.4.1). Catalysed by ribonucleoside-diphosphate reductase subunit M1: RRM1; ribonucleoside-diphosphate reductase subunit M2: RRM2, RRM2B.
- Protein lysine <=> Protein N6-methyl-L-lysine. Protein lysine + S-Adenosyl-L-methionine <=> Protein N6-methyl-L-lysine + S-Adenosyl-L-homocysteine (R03875, EC 2.1.1.354, 2.1.1.355, 2.1.1.356, 2.1.1.357, 2.1.1.359, 2.1.1.360, 2.1.1.361, 2.1.1.364, 2.1.1.367, 2.1.1.370, 2.1.1.371, 2.1.1.60). Catalysed by [histone H3]-lysine9 N-methyltransferase (ecotropic virus integration site 1 protein): MECOM (126948321); [histone H3]-lysine4 N-trimethyltransferase ASH1L: ASH1L (126932888); [histone H3]-lysine4 N-trimethyltransferase MLL1: KMT2A (126936036); [histone H3]-lysine4 N-trimethyltransferase MLL2: KMT2D (126930146); [histone H3]-lysine4 N-trimethyltransferase MLL3: KMT2C (126951568); [histone H3]-lysine4 N-trimethyltransferase MLL5: KMT2E (126949835); [histone H3]-lysine9 N-trimethyltransferase SUV39H: SUV39H1 (126945594), SUV39H2 (126962370); [histone H3]-lysine9 N-trimethyltransferase EHMT: EHMT1 (126936884), EHMT2 (126953213); [histone H3]-lysine4 N-trimethyltransferase SETD1: SETD1B (126930593), SETD1A (126944171); [histone H3]-lysine36 N-trimethyltransferase: SETD2 (126948577); [histone H3]-lysine36 N-dimethyltransferase NSD2: NSD2 (126955556); [histone H3]-lysine4 N-dimethyltransferase / [histone H3]-lysine27 N-dimethyltransferase: NSD3 (126961185); [histone H3]-lysine4/36 N-trimethyltransferase SMYD: SMYD1 (126933915), SMYD2 (126937928), SMYD3 (126943265); [histone H3]-lysine79 N-trimethyltransferase: DOT1L (126942460); [histone H4]-lysine20 N-methyltransferase SETD8: KMT5A (126930652); [histone H3]-lysine27 N-trimethyltransferase EZH2: EZH2 (126951580); [histone H3]-lysine4 N-methyltransferase: SETD7 (126954611); [histone H3]-lysine9 N-trimethyltransferase PRDM2: PRDM2 (126952780); [histone H3]-lysine36 N-dimethyltransferase SETMAR: 126948977; [histone H3]-lysine4 N-trimethyltransferase MLL4: KMT2B (126941879); [histone H3]-lysine36 N-dimethyltransferase NSD1: NSD1 (126956311); [histone H3]-lysine27 N-trimethyltransferase EZH1: EZH1 (126938434); [histone H3]-lysine9 N-trimethyltransferase SETDB2: SETDB2 (126940419); calmodulin-lysine N-methyltransferase: CAMKMT (126933886); [histone H4]-lysine20 N-methyltransferase PRDM6: PRDM6 (126957524); [histone H3]-lysine4 N-trimethyltransferase PRDM7/9: PRDM7 (126944113), PRDM9 (126957511); [histone H3]-lysine9 N-methyltransferase: PRDM16 (126962306).
- Protein N6-methyl-L-lysine <=> Protein N6,N6-dimethyl-L-lysine. S-Adenosyl-L-methionine + Protein N6-methyl-L-lysine <=> S-Adenosyl-L-homocysteine + Protein N6,N6-dimethyl-L-lysine (R04866, EC 2.1.1.354, 2.1.1.355, 2.1.1.356, 2.1.1.357, 2.1.1.359, 2.1.1.360, 2.1.1.362, 2.1.1.370, 2.1.1.371, 2.1.1.60). Catalysed by [histone H3]-lysine4 N-trimethyltransferase ASH1L: ASH1L; [histone H3]-lysine4 N-trimethyltransferase MLL1: KMT2A; [histone H3]-lysine4 N-trimethyltransferase MLL2: KMT2D; [histone H3]-lysine4 N-trimethyltransferase MLL3: KMT2C; [histone H3]-lysine4 N-trimethyltransferase MLL5: KMT2E; [histone H3]-lysine9 N-trimethyltransferase SUV39H: SUV39H1, SUV39H2; [histone H3]-lysine9 N-trimethyltransferase EHMT: EHMT1, EHMT2; [histone H3]-lysine4 N-trimethyltransferase SETD1: SETD1B, SETD1A; [histone H3]-lysine36 N-trimethyltransferase: SETD2; [histone H3]-lysine36 N-dimethyltransferase NSD2: NSD2; [histone H3]-lysine4 N-dimethyltransferase / [histone H3]-lysine27 N-dimethyltransferase: NSD3; [histone H3]-lysine4/36 N-trimethyltransferase SMYD: SMYD1, SMYD2, SMYD3; [histone H3]-lysine79 N-trimethyltransferase: DOT1L; [histone H4]-N-methyl-L-lysine20 N-methyltransferase: KMT5B (126935948), KMT5C (126943220); [histone H3]-lysine27 N-trimethyltransferase EZH2: EZH2; [histone H3]-lysine9 N-trimethyltransferase PRDM2: PRDM2; [histone H3]-lysine36 N-dimethyltransferase SETMAR: 126948977; [histone H3]-lysine4 N-trimethyltransferase MLL4: KMT2B; [histone H3]-lysine36 N-dimethyltransferase NSD1: NSD1; [histone H3]-lysine27 N-trimethyltransferase EZH1: EZH1; [histone H3]-lysine9 N-trimethyltransferase SETDB2: SETDB2; calmodulin-lysine N-methyltransferase: CAMKMT; [histone H3]-lysine4 N-trimethyltransferase PRDM7/9: PRDM7, PRDM9.
- Protein N6,N6-dimethyl-L-lysine <=> Protein N6,N6,N6-trimethyl-L-lysine. S-Adenosyl-L-methionine + Protein N6,N6-dimethyl-L-lysine <=> S-Adenosyl-L-homocysteine + Protein N6,N6,N6-trimethyl-L-lysine (R04867, EC 2.1.1.354, 2.1.1.355, 2.1.1.356, 2.1.1.359, 2.1.1.360, 2.1.1.366, 2.1.1.60). Catalysed by [histone H3]-lysine4 N-trimethyltransferase ASH1L: ASH1L; [histone H3]-lysine4 N-trimethyltransferase MLL1: KMT2A; [histone H3]-lysine4 N-trimethyltransferase MLL2: KMT2D; [histone H3]-lysine4 N-trimethyltransferase MLL3: KMT2C; [histone H3]-lysine4 N-trimethyltransferase MLL5: KMT2E; [histone H3]-lysine9 N-trimethyltransferase SUV39H: SUV39H1, SUV39H2; [histone H3]-lysine9 N-trimethyltransferase EHMT: EHMT1, EHMT2; [histone H3]-N6,N6-dimethyl-lysine9 N-methyltransferase: SETDB1 (126931370); [histone H3]-lysine4 N-trimethyltransferase SETD1: SETD1B, SETD1A; [histone H3]-lysine36 N-trimethyltransferase: SETD2; [histone H3]-lysine36 N-dimethyltransferase NSD2: NSD2; [histone H3]-lysine4 N-dimethyltransferase / [histone H3]-lysine27 N-dimethyltransferase: NSD3; [histone H3]-lysine4/36 N-trimethyltransferase SMYD: SMYD1, SMYD2, SMYD3; [histone H3]-lysine79 N-trimethyltransferase: DOT1L; [histone H3]-lysine27 N-trimethyltransferase EZH2: EZH2; [histone H3]-lysine9 N-trimethyltransferase PRDM2: PRDM2; [histone H3]-lysine4 N-trimethyltransferase MLL4: KMT2B; [histone H3]-lysine36 N-dimethyltransferase NSD1: NSD1; [histone H3]-lysine27 N-trimethyltransferase EZH1: EZH1; [histone H3]-lysine9 N-trimethyltransferase SETDB2: SETDB2; calmodulin-lysine N-methyltransferase: CAMKMT; [histone H3]-lysine4 N-trimethyltransferase PRDM7/9: PRDM7, PRDM9.
- Glutaminyl-tRNA <=> L-Glutamyl-tRNA(Gln). Glutaminyl-tRNA + L-Glutamate + Orthophosphate + ADP <=> L-Glutamyl-tRNA(Gln) + L-Glutamine + ATP + H2O (R03905, EC 6.3.5.7). Catalysed by aspartyl-tRNA(Asn)/glutamyl-tRNA(Gln) amidotransferase subunit A: QRSL1 (126952299); aspartyl-tRNA(Asn)/glutamyl-tRNA(Gln) amidotransferase subunit B: GATB (126955229); aspartyl-tRNA(Asn)/glutamyl-tRNA(Gln) amidotransferase subunit C: GATC (126930704).
- Chondroitin <=> Dermatan (R04104, EC 5.1.3.19). Catalysed by chondroitin-glucuronate 5-epimerase: DSEL (126941009), DSE (126952191).

Name of this pathway: Metabolic pathways - Macaca thibetana thibetana (Pere David's macaque)
KEGG pathway mthb01100
